# Cardiolipin Biosynthesis CL(22:6(4Z,7Z,10Z,13Z,16Z,19Z)/16:1(9Z)/20:3(11Z,14Z,17Z)/22:5(4Z,7Z,10Z,13Z,16Z)) (SMP0237230)

Organism: Homo sapiens
Category: Metabolite Pathway / Metabolic

## Description
Cardiolipin (CL) is an important component of the inner mitochondrial membrane where it constitutes about 20% of the total lipid composition. It is essential for the optimal function of numerous enzymes that are involved in mitochondrial energy metabolism (Wikipedia). Cardiolipin biosynthesis occurs mainly in the mitochondria, but there also exists an alternative synthesis route for CDP-diacylglycerol that takes place in the endoplasmic reticulum. This second route may supplement this pathway. All membrane-localized enzymes are coloured dark green in the image. First, dihydroxyacetone phosphate (or glycerone phosphate) from glycolysis is used by the cytosolic enzyme glycerol-3-phosphate dehydrogenase [NAD(+)] to synthesize sn-glycerol 3-phosphate. Second, the mitochondrial outer membrane enzyme glycerol-3-phosphate acyltransferase esterifies an acyl-group to the sn-1 position of sn-glycerol 3-phosphate to form 1-acyl-sn-glycerol 3-phosphate (lysophosphatidic acid or LPA). Third, the enzyme 1-acyl-sn-glycerol-3-phosphate acyltransferase converts LPA into phosphatidic acid (PA or 1,2-diacyl-sn-glycerol 3-phosphate) by esterifying an acyl-group to the sn-2 position of the glycerol backbone. PA is then transferred to the inner mitochondrial membrane to continue cardiolipin synthesis. Fourth, magnesium-dependent phosphatidate cytidylyltransferase catalyzes the conversion of PA into CDP-diacylglycerol. Fifth, CDP-diacylglycerol--glycerol-3-phosphate 3-phosphatidyltransferase synthesizes phosphatidylglycerophosphate (PGP). Sixth, phosphatidylglycerophosphatase and protein-tyrosine phosphatase dephosphorylates PGP to form phosphatidylglycerol (PG). Last, cardiolipin synthase catalyzes the synthesis of cardiolipin by transferring a phosphatidyl group from a second CDP-diacylglycerol to PG. It requires a divalent metal cation cofactor.

## Reactions among these elements
1. Dihydroxyacetone phosphate + NADH => Glycerol 3-phosphate + NAD; catalyst: Glycerol-3-phosphate dehydrogenase [NAD(+)], cytoplasmic (GPD1)
2. Docosahexaenoyl-CoA + Glycerol 3-phosphate => Coenzyme A + LysoPA(22:6(4Z,7Z,10Z,13Z,16Z,19Z)/0:0); catalyst: Glycerol-3-phosphate acyltransferase (GPAM)
3. LysoPA(22:6(4Z,7Z,10Z,13Z,16Z,19Z)/0:0) + Palmitoleyl-CoA => PA(22:6(4Z,7Z,10Z,13Z,16Z,19Z)/16:1(9Z)) + Coenzyme A; catalyst: 1-Acyl-sn-glycerol-3-phosphate acyltransferase epsilon (AGPAT5)
4. Cytidine triphosphate + PA(22:6(4Z,7Z,10Z,13Z,16Z,19Z)/16:1(9Z)) => Pyrophosphate + CDP-DG(22:6(4Z,7Z,10Z,13Z,16Z,19Z)/16:1(9Z)); catalyst: Phosphatidate cytidylyltransferase 2 (CDS2)
5. CDP-DG(22:6(4Z,7Z,10Z,13Z,16Z,19Z)/16:1(9Z)) + Glycerol 3-phosphate => PGP(22:6(4Z,7Z,10Z,13Z,16Z,19Z)/16:1(9Z)) + Cytidine monophosphate; catalyst: CDP-diacylglycerol--glycerol-3-phosphate 3-phosphatidyltransferase, mitochondrial (PGS1)

## Proteins
Glycerol-3-phosphate dehydrogenase [NAD(+)], cytoplasmic (GPD1, P21695); 1-Acyl-sn-glycerol-3-phosphate acyltransferase epsilon (AGPAT5, Q9NUQ2); Phosphatidate cytidylyltransferase 2 (CDS2, O95674); CDP-diacylglycerol--glycerol-3-phosphate 3-phosphatidyltransferase, mitochondrial (PGS1, Q32NB8); Phosphatidylglycerophosphatase and protein-tyrosine phosphatase 1 (PTPMT1, Q8WUK0); Cardiolipin synthase (CRLS1, Q9UJA2); Glycerol-3-phosphate acyltransferase

## Genes in the diagram
GPAM

## Metabolites
CDP-DG(22:6(4Z,7Z,10Z,13Z,16Z,19Z)/16:1(9Z)); Coenzyme A; Cytidine monophosphate; Cytidine triphosphate; Dihydroxyacetone phosphate; Docosahexaenoyl-CoA; Glycerol 3-phosphate; Hydrogen Ion; LysoPA(22:6(4Z,7Z,10Z,13Z,16Z,19Z)/0:0); NAD; NADH; PA(22:6(4Z,7Z,10Z,13Z,16Z,19Z)/16:1(9Z)); Palmitoleyl-CoA; PG(16:0/16:0); PGP(22:6(4Z,7Z,10Z,13Z,16Z,19Z)/16:1(9Z)); Phosphate; Pyrophosphate; Water

## References
PMID 16678169, PMID 21173190, PMID 22409430, PMID 16460752, PMID 24549054, PMID 7772607, PMID 14702039, PMID 17974005